One subsystem of NP_bin_35_pep (JianfengLiu1/Biohydrogen_GEMs_iMeta), a genome-scale metabolic model of an organism or community that the file does not name: 9 reactions and 7 genes.
The model file names no subsystems; reactions are grouped by the subsystem or pathway that their identifiers have in BiGG, VMH, KEGG or MetaCyc, so a group may be only a fragment of its pathway.

reaction | equation | compartment | EC | gene rule | PMID
Aspartate kinase | L-Aspartate + ATP <-> 4-Phospho-L-aspartate + ADP | cytosol | 2.7.2.4 | NP_bin_35_GM001892 | -
Aspartate-semialdehyde dehydrogenase | L-Aspartate 4-semialdehyde + NADP+ + Phosphate <-> 4-Phospho-L-aspartate + H+ + NADPH | cytosol | 1.2.1.11 | - | -
Diaminopimelate epimerase | LL-2,6-Diaminoheptanedioate <-> Meso-2,6-Diaminoheptanedioate | cytosol | 5.1.1.7 | - | -
Diaminopimelate decarboxylase | Meso-2,6-Diaminoheptanedioate + H+ -> CO2 + L-Lysine | cytosol | 4.1.1.20 | NP_bin_35_GM001172 | -
Homoserine dehydrogenase (NADPH) | L-Homoserine + NADP+ <-> L-Aspartate 4-semialdehyde + H+ + NADPH | cytosol | 1.1.1.3 | NP_bin_35_GM001275 | -
Dihydrodipicolinate synthase | L-Aspartate 4-semialdehyde + Pyruvate -> 2,3-Dihydrodipicolinate + 2 H2O + H+ | cytosol | - | - | -
Dihydrodipicolinate reductase (NADPH) | 2,3-Dihydrodipicolinate + H+ + NADPH -> NADP+ + 2,3,4,5-Tetrahydrodipicolinate | cytosol | 1.3.1.26 | NP_bin_35_GM000378 | -
Threonine synthase | H2O + O-Phospho-L-homoserine -> Phosphate + L-Threonine | cytosol | 4.2.3.1 | NP_bin_35_GM001572 | -
Threonine aldolase | L-Threonine -> Acetaldehyde + Glycine | cytosol | 4.1.2.48, 4.1.2.5 | NP_bin_35_GM000015 or NP_bin_35_GM001258 | -

Genes: NP_bin_35_GM001892, NP_bin_35_GM001172, NP_bin_35_GM000378, NP_bin_35_GM001275, NP_bin_35_GM000015, NP_bin_35_GM001258, NP_bin_35_GM001572

Subsystem: Threonine and Lysine Metabolism